E. coli iJR904 (bioasp/meneco-pp): Purine and Pyrimidine Biosynthesis
Organism: an organism or community that the file does not name
12 reactions.
The model file names no subsystems; reactions are grouped by the subsystem or pathway that their identifiers have in BiGG, VMH, KEGG or MetaCyc, so a group may be only a fragment of its pathway.

1. Adenylosuccinate synthase (ADSS), EC 6.3.4.4
   asp-L + GTP C10H12N5O14P3 + IMP C10H11N4O8P => 2 H+ + Phosphate + N6-(1,2-Dicarboxyethyl)-AMP + GDP C10H12N5O11P2  (cytosol)

2. Adenylsuccinate lyase (ADSL1r), EC 4.3.2.2
   N6-(1,2-Dicarboxyethyl)-AMP <=> Fumarate + AMP C10H12N5O7P  (cytosol)

3. Adenylosuccinate lyase (ADSL2r), EC 4.3.2.2
   (S)-2-[5-Amino-1-(5-phospho-D-ribosyl)imidazole-4-carboxamido]succinate <=> 5-Amino-1-(5-Phospho-D-ribosyl)imidazole-4-carboxamide + Fumarate  (cytosol)

4. Phosphoribosylaminoimidazole carboxylase (AIRC2), EC 6.3.4.18
   5-amino-1-(5-phospho-D-ribosyl)imidazole + ATP C10H12N5O13P3 + Bicarbonate => ADP C10H12N5O10P2 + H+ + Phosphate + 5-phosphoribosyl-5-carboxyaminoimidazole  (cytosol)

5. Aspartate carbamoyltransferase (ASPCT), EC 2.1.3.2
   asp-L + Carbamoyl phosphate => H+ + Phosphate + N-Carbamoyl-L-aspartate  (cytosol)

6. Phosphoribosylglycinamide formyltransferase (GARFT), EC 2.1.2.2
   10-Formyltetrahydrofolate + N1-(5-Phospho-D-ribosyl)glycinamide <=> N2-Formyl-N1-(5-phospho-D-ribosyl)glycinamide + H+ + 5,6,7,8-Tetrahydrofolate  (cytosol)

7. GAR transformylase-T (GART), EC 2.1.2, 2.1.2.-
   ATP C10H12N5O13P3 + Formate + N1-(5-Phospho-D-ribosyl)glycinamide => N2-Formyl-N1-(5-phospho-D-ribosyl)glycinamide + ADP C10H12N5O10P2 + H+ + Phosphate  (cytosol)

8. Glutamine phosphoribosyldiphosphate amidotransferase (GLUPRT), EC 2.4.2.14
   gln-L + H2O + 5-Phospho-alpha-D-ribose 1-diphosphate => glu-L + Diphosphate + 5-Phospho-beta-D-ribosylamine  (cytosol)

9. IMP cyclohydrolase (IMPC), EC 2.1.2.3, 3.5.4.10
   H2O + IMP C10H11N4O8P <=> 5-Formamido-1-(5-phospho-D-ribosyl)imidazole-4-carboxamide  (cytosol)

10. IMP dehydrogenase (IMPD), EC 1.1.1.205
   H2O + IMP C10H11N4O8P + NAD+ => H+ + Xanthosine 5'-phosphate + NADH  (cytosol)

11. Orotidine-5'-phosphate decarboxylase (OMPDC), EC 4.1.1.23
   H+ + Orotidine 5'-phosphate => CO2 + UMP C9H11N2O9P  (cytosol)

12. Phosphoribosylaminoimidazolesuccinocarboxamide synthase (PRASCSi), EC 6.3.2.6
   5-amino-1-(5-phospho-D-ribosyl)imidazole-4-carboxylate + asp-L + ATP C10H12N5O13P3 => ADP C10H12N5O10P2 + H+ + Phosphate + (S)-2-[5-Amino-1-(5-phospho-D-ribosyl)imidazole-4-carboxamido]succinate  (cytosol)